Cofactor and Prosthetic Group Biosynthesis in an organism or community that the file does not name
Subsystem of SRR9274673.asm1 (Gibbons-Lab/2021_microbiome_course_data), a genome-scale metabolic model of an organism or community that the file does not name. It holds 124 reactions and 105 genes.
The model file names no subsystems; reactions are grouped by the subsystem or pathway that their identifiers have in BiGG, VMH, KEGG or MetaCyc, so a group may be only a fragment of its pathway.

reaction | equation | compartment | EC | gene rule | PMID
4-amino-4-deoxychorismate synthase | Chorismate + L-Glutamine -> 4-amino-4-deoxychorismate + L-Glutamate | cytosol | 2.6.1.85 | k141_173_72 or k141_173_73 or k141_315_291 or (k141_173_72 and k141_173_73) or (k141_173_73 and k141_315_291) or (k141_173_73 and k141_78_57) | -
4-aminobenzoate synthase | 4-amino-4-deoxychorismate -> 4-Aminobenzoate + H+ + Pyruvate | cytosol | 4.1.3.38 | k141_173_73 or k141_315_291 or k141_78_57 | -
Dihydropteroate synthase | 4-Aminobenzoate + 6-hydroxymethyl-dihydropterin pyrophosphate -> Dihydropteroate + Diphosphate | cytosol | 2.5.1.15 | k141_42_272 | -
Dihydrofolate synthase | ATP + Dihydropteroate + L-Glutamate -> ADP + 7,8-Dihydrofolate + H+ + Phosphate | cytosol | 6.3.2.12, 6.3.2.17 | k141_230_18 | -
Dihydrofolate reductase | 7,8-Dihydrofolate + H+ + NADPH <-> NADP+ + 5,6,7,8-Tetrahydrofolate | cytosol | 1.5.1.3 | k141_178_25 or k141_54_90 or k141_54_91 | -
1-deoxy-D-xylulose 5-phosphate synthase | Glyceraldehyde 3-phosphate + H+ + Pyruvate -> CO2 + 1-deoxy-D-xylulose 5-phosphate | cytosol | 2.2.1.7 | k141_123_61 or k141_310_46 | -
1-deoxy-D-xylulose reductoisomerase | 1-deoxy-D-xylulose 5-phosphate + H+ + NADPH -> 2-C-methyl-D-erythritol 4-phosphate + NADP+ | cytosol | 1.1.1.267 | k141_54_139 | -
2-C-methyl-D-erythritol 4-phosphate cytidylyltransferase | 2-C-methyl-D-erythritol 4-phosphate + CTP + H+ -> 4-(cytidine 5'-diphospho)-2-C-methyl-D-erythritol + Diphosphate | cytosol | 2.7.7.60 | k141_200_65 or k141_57_7 or k141_99_11 | -
4-(cytidine 5'-diphospho)-2-C-methyl-D-erythritol kinase | 4-(cytidine 5'-diphospho)-2-C-methyl-D-erythritol + ATP -> 2-phospho-4-(cytidine 5'-diphospho)-2-C-methyl-D-erythritol + ADP + H+ | cytosol | 2.7.1.148 | k141_315_12 | -
2-C-methyl-D-erythritol 2,4-cyclodiphosphate synthase | 2-phospho-4-(cytidine 5'-diphospho)-2-C-methyl-D-erythritol -> 2-C-methyl-D-erythritol 2,4-cyclodiphosphate + CMP | cytosol | 4.6.1.12 | k141_99_11 | -
2C-methyl-D-erythritol 2,4 cyclodiphosphate dehydratase | 2-C-methyl-D-erythritol 2,4-cyclodiphosphate + NADH -> 1-hydroxy-2-methyl-2-(E)-butenyl 4-diphosphate + H2O + NAD+ | cytosol | - | k141_89_115 | -
1-hydroxy-2-methyl-2-(E)-butenyl 4-diphosphate reductase (dmpp) | 1-hydroxy-2-methyl-2-(E)-butenyl 4-diphosphate + H+ + NADH -> Dimethylallyl diphosphate + H2O + NAD+ | cytosol | 1.17.1.2 | k141_313_112 or k141_54_77 | -
Dimethylallyltranstransferase | Dimethylallyl diphosphate + Isopentenyl diphosphate -> Geranyl diphosphate + Diphosphate | cytosol | 2.5.1.1 | k141_133_124 or k141_54_80 | -
Geranyltranstransferase | Geranyl diphosphate + Isopentenyl diphosphate -> Farnesyl diphosphate + Diphosphate | cytosol | 2.5.1.10 | k141_133_124 or k141_178_76 or k141_54_80 | -
Octaprenyl pyrophosphate synthase | Farnesyl diphosphate + 5 Isopentenyl diphosphate -> All-trans-Octaprenyl diphosphate + 5 Diphosphate | cytosol | 2.5.1.90 | k141_133_124 | -
1,4-dihydroxy-2-naphthoate octaprenyltransferase | 1,4-Dihydroxy-2-naphthoate + H+ + All-trans-Octaprenyl diphosphate -> 2-Demethylmenaquinol 8 + CO2 + Diphosphate | cytosol | 2.5.1.74 | k141_54_126 | -
S-adenosylmethione:2-demthylmenaquinole methyltransferase (menaquinone 8) | 2-Demethylmenaquinol 8 + S-Adenosyl-L-methionine -> S-Adenosyl-L-homocysteine + H+ + Menaquinol 8 | cytosol | 2.1.1.163 | k141_313_240 | -
Undecaprenyl diphosphate synthase | Farnesyl diphosphate + 8 Isopentenyl diphosphate + H+ -> 8 Diphosphate + Undecaprenyl diphosphate | cytosol | 2.5.1.31 | k141_178_76 or (k141_133_124 and k141_178_76) | -
1-hydroxy-2-methyl-2-(E)-butenyl 4-diphosphate reductase (ipdp) | 1-hydroxy-2-methyl-2-(E)-butenyl 4-diphosphate + H+ + NADH -> H2O + Isopentenyl diphosphate + NAD+ | cytosol | 1.17.1.2 | k141_313_112 | -
Pyridoxine 5'-phosphate synthase | 1-deoxy-D-xylulose 5-phosphate + NAD+ + O-Phospho-4-hydroxy-L-threonine -> CO2 + 2 H2O + H+ + NADH + Pyridoxine 5'-phosphate + Phosphate | cytosol | - | k141_313_83 or (k141_313_83 and k141_57_2) | -
Pyridoxine 5'-phosphate oxidase | O2 + Pyridoxine 5'-phosphate -> Hydrogen peroxide + Pyridoxal 5'-phosphate | cytosol | 1.4.3.5 | k141_75_4 | -
D-alanine transaminase | D-Alanine + Pyridoxal 5'-phosphate -> Pyridoxamine 5'-phosphate + Pyruvate | cytosol | - | k141_315_213 | -
Hypothetical enyme | H2O + Pyridoxamine 5'-phosphate -> Phosphate + Pyridoxamine | cytosol | 3.1.3.74 | - | -
Pyridoxamine kinase | ATP + Pyridoxamine -> ADP + H+ + Pyridoxamine 5'-phosphate | cytosol | 2.7.1.35 | k141_118_11 | -
Pyridoxamine 5'-phosphate oxidase | H2O + O2 + Pyridoxamine 5'-phosphate -> Hydrogen peroxide + Ammonium + Pyridoxal 5'-phosphate | cytosol | 1.4.3.5 | k141_75_4 | -
Alanine transaminase | L-Alanine + Pyridoxal 5'-phosphate -> Pyridoxamine 5'-phosphate + Pyruvate | cytosol | - | k141_315_213 | -
Pyridoxal 5-phosphate phosphatase | H2O + Pyridoxal 5'-phosphate -> Phosphate + Pyridoxal | cytosol | 3.1.3.74 | k141_78_56 | -
Pyridoxine 5-phosphate phosphatase | H2O + Pyridoxine 5'-phosphate -> Phosphate + Pyridoxine | cytosol | 3.1.3.74 | k141_78_56 | -
Pyridoxine kinase | ATP + Pyridoxine -> ADP + H+ + Pyridoxine 5'-phosphate | cytosol | 2.7.1.35 | k141_118_11 | -
Thiazole phosphate synthesis | ATP + L-Cysteine + 1-deoxy-D-xylulose 5-phosphate + L-Tyrosine -> 4-Hydroxy-benzyl alcohol + 4-Methyl-5-(2-phosphoethyl)-thiazole + L-Alanine + AMP + CO2 + H2O + H+ + Diphosphate | cytosol | - | k141_303_27 or k141_315_121 or k141_315_124 or k141_42_31 or (k141_315_121 and k141_42_31) or (k141_315_124 and k141_42_31) or (k141_315_121 and k141_315_122 and k141_315_124) or (k141_315_121 and k141_315_122 and k141_315_124 and k141_315_126) | -
Thiamine-phosphate diphosphorylase | 2-Methyl-4-amino-5-hydroxymethylpyrimidine diphosphate + 4-Methyl-5-(2-phosphoethyl)-thiazole + H+ -> Diphosphate + Thiamin monophosphate | cytosol | 2.5.1.3 | k141_315_125 or k141_315_314 | -
Thiamine-phosphate kinase | ATP + Thiamin monophosphate -> ADP + Thiamine diphosphate | cytosol | 2.7.4.16 | k141_238_12 | -
2-oxoglutarate decarboxylase | 2-Oxoglutarate + H+ + Thiamine diphosphate -> CO2 + Succinate semialdehyde-thiamin diphosphate anion | cytosol | 4.1.1.71 | k141_78_58 | -
2-succinyl-6-hydroxy-2,4-cyclohexadiene 1-carboxylate synthase | Isochorismate + Succinate semialdehyde-thiamin diphosphate anion -> 2-Succinyl-6-hydroxy-2,4-cyclohexadiene-1-carboxylate + Pyruvate + Thiamine diphosphate | cytosol | - | k141_78_58 | -
O-succinylbenzoate-CoA synthase | 2-Succinyl-6-hydroxy-2,4-cyclohexadiene-1-carboxylate -> H2O + O-Succinylbenzoate | cytosol | 4.2.1.113 | - | -
O-succinylbenzoate-CoA ligase | ATP + CoA + O-Succinylbenzoate -> AMP + Diphosphate + O-Succinylbenzoyl-CoA | cytosol | 6.2.1.26 | k141_69_16 | -
1,4-dihydroxy-2-napthoyl-CoA synthase | H+ + O-Succinylbenzoyl-CoA -> 1,4-dihydroxy-2-napthoyl-CoA + H2O | cytosol | - | k141_78_59 | -
1,4-dihydroxy-2-napthoyl-CoA thioesterase | 1,4-dihydroxy-2-napthoyl-CoA + H2O -> CoA + 1,4-Dihydroxy-2-naphthoate + H+ | cytosol | - | k141_78_56 | -
Naphthoate synthase | O-Succinylbenzoyl-CoA -> CoA + 1,4-Dihydroxy-2-naphthoate | cytosol | 4.1.3.36 | k141_78_59 | -
Thiamin pyrophosphatase | H2O + Thiamine diphosphate -> H+ + Phosphate + Thiamin monophosphate | cytosol | 3.6.1.-, 3.6.1.15 | k141_49_18 | -
8-amino-7-oxononanoate synthase | L-Alanine + H+ + Pimeloyl-CoA <-> 8-Amino-7-oxononanoate + CO2 + CoA | cytosol | 2.3.1.47 | k141_105_30 or k141_123_104 or k141_123_15 or k141_65_123 | -
Adenosylmethionine-8-amino-7-oxononanoate transaminase | 8-Amino-7-oxononanoate + S-Adenosyl-L-methionine <-> S-Adenosyl-4-methylthio-2-oxobutanoate + 7,8-Diaminononanoate | cytosol | 2.6.1.62 | k141_123_103 | -
Dethiobiotin synthase | ATP + CO2 + 7,8-Diaminononanoate -> ADP + Dethiobiotin + 3 H+ + Phosphate | cytosol | 6.3.3.3 | k141_123_107 | -
Biotin synthase (ala-L producing) | L-Cysteine + Dethiobiotin <-> L-Alanine + Biotin + 2 H+ | cytosol | - | k141_123_103 | -
Biotin synthase | Dethiobiotin + 2 Sulfur <-> Biotin + Hydrogen sulfide | cytosol | 2.8.1.6 | k141_123_103 or k141_303_28 | -
Biotin synthase | S-Adenosyl-L-methionine + Dethiobiotin + Sulfur -> Biotin + 5'-Deoxyadenosine + H+ + L-Methionine | cytosol | 2.8.1.6 | k141_123_103 | -
5'-deoxyadenosine nuclosidase | 5'-Deoxyadenosine + H2O -> 5'-deoxyribose + Adenine | cytosol | - | - | -
DTBTST | 2 S-Adenosyl-L-methionine + Dethiobiotin + Sulfur -> Biotin + 2 5'-Deoxyadenosine + 2 L-Methionine | cytosol | - | k141_123_103 | -
Glutamyl-tRNA synthetase | ATP + L-Glutamate + TRNA (Glu) -> AMP + L-Glutamyl-tRNA(Glu) + Diphosphate | cytosol | 6.1.1.17, 6.1.1.24 | k141_189_61 or k141_230_28 | -
Glutamyl-tRNA reductase | L-Glutamyl-tRNA(Glu) + H+ + NADPH -> L-Glutamate 1-semialdehyde + NADP+ + TRNA (Glu) | cytosol | 1.2.1.70 | - | -
Glutamate-1-semialdehyde aminotransferase | L-Glutamate 1-semialdehyde <-> 5-Amino-4-oxopentanoate | cytosol | 5.4.3.8 | - | -
Porphobilinogen synthase | 2 5-Amino-4-oxopentanoate -> 2 H2O + H+ + Porphobilinogen | cytosol | 4.2.1.24 | - | -
O-Phospho-4-hydroxy-L-threonine:2-oxoglutarate aminotransferase | L-Glutamate + 2-Oxo-3-hydroxy-4-phosphobutanoate <-> 2-Oxoglutarate + O-Phospho-4-hydroxy-L-threonine | cytosol | 2.6.1.52 | k141_62_163 | -
2-succinyl-5-enolpyruvyl-6-hydroxy-3-cyclohexene-1-carboxylate synthase | 2-Oxoglutarate + H+ + Isochorismate -> 2-succinyl-5-enolpyruvyl-6-hydroxy-3-cyclohexene-1-carboxylate + CO2 | cytosol | 2.2.1.9 | k141_78_58 | -
2-succinyl-6-hydroxy-2,4-cyclohexadiene 1-carboxylate synthase | 2-succinyl-5-enolpyruvyl-6-hydroxy-3-cyclohexene-1-carboxylate -> 2-Succinyl-6-hydroxy-2,4-cyclohexadiene-1-carboxylate + Pyruvate | cytosol | 4.2.99.20 | k141_78_58 | -
4-Hydroxy-L-threonine synthase | H2O + O-Phospho-4-hydroxy-L-threonine -> 4-Hydroxy-L-threonine + Phosphate | cytosol | 4.2.3.1 | k141_34_26 | -
4-Hydroxy-L-threonine kinase | 4-Hydroxy-L-threonine + ATP -> ADP + H+ + O-Phospho-4-hydroxy-L-threonine | cytosol | 2.7.1 | - | -
4-amino-2-methyl-5-phosphomethylpyrimidine synthetase | 5-amino-1-(5-phospho-D-ribosyl)imidazole + H2O + NAD+ -> 4-Amino-2-methyl-5-phosphomethylpyrimidine + 2 Formate + 3 H+ + NADH | cytosol | - | k141_315_123 | -
Phosphomethylpyrimidine kinase | 4-Amino-2-methyl-5-phosphomethylpyrimidine + ATP -> 2-Methyl-4-amino-5-hydroxymethylpyrimidine diphosphate + ADP | cytosol | 2.7.4.7 | k141_118_11 or k141_315_314 | -
Aspartate 1-decarboxylase | L-Aspartate + H+ -> Beta-Alanine + CO2 | cytosol | 4.1.1.11, 4.1.1.15 | k141_313_147 or k141_89_172 | -
Pantothenate synthase | Beta-Alanine + ATP + (R)-Pantoate -> AMP + H+ + (R)-Pantothenate + Diphosphate | cytosol | 6.3.2.1 | k141_313_148 | -
Pantothenate kinase | ATP + (R)-Pantothenate -> D-4'-Phosphopantothenate + ADP + H+ | cytosol | 2.7.1.33 | - | -
Phosphopantothenate-cysteine ligase | D-4'-Phosphopantothenate + CTP + L-Cysteine -> N-((R)-4-Phosphopantothenoyl)-L-cysteine + CMP + H+ + Diphosphate | cytosol | 6.3.2.5 | k141_123_6 | -
Phosphopantothenoylcysteine decarboxylase | N-((R)-4-Phosphopantothenoyl)-L-cysteine + H+ -> CO2 + Pantetheine 4'-phosphate | cytosol | 4.1.1.36 | k141_123_6 | -
Pantetheine-phosphate adenylyltransferase | ATP + H+ + Pantetheine 4'-phosphate -> Dephospho-CoA + Diphosphate | cytosol | 2.7.7.3 | k141_221_39 or k141_43_21 | -
Dephospho-CoA kinase | ATP + Dephospho-CoA -> ADP + CoA + H+ | cytosol | 2.7.1.24 | k141_65_41 | -
L-aspartate oxidase | L-Aspartate + Ubiquinone-8 -> H+ + Iminoaspartate + Ubiquinol-8 | cytosol | - | k141_49_48 | -
Quinolinate synthase | Dihydroxyacetone phosphate + Iminoaspartate -> 2 H2O + Phosphate + Quinolinate | cytosol | 2.5.1.72 | k141_49_35 | -
Nicotinate-nucleotide diphosphorylase (carboxylating) | 2 H+ + 5-Phospho-alpha-D-ribose 1-diphosphate + Quinolinate -> CO2 + Nicotinate D-ribonucleotide + Diphosphate | cytosol | 2.4.2.19 | k141_75_20 | -
L-aspartate oxidase | L-Aspartate + Menaquinone 8 -> H+ + Iminoaspartate + Menaquinol 8 | cytosol | - | k141_49_48 | -
L-aspartate oxidase | L-Aspartate + Fumarate -> H+ + Iminoaspartate + Succinate | cytosol | 1.5.99 | k141_49_48 | -
L-aspartate oxidase | L-Aspartate + O2 -> Hydrogen peroxide + H+ + Iminoaspartate | cytosol | 1.4.3.16 | k141_49_48 | -
6-carboxyhexanoate-CoA ligase | ATP + CoA + Pimelate -> AMP + Pimeloyl-CoA + Diphosphate | cytosol | 6.2.1.14 | - | -
3,4-Dihydroxy-2-butanone-4-phosphate synthase | D-Ribulose 5-phosphate -> 3,4-dihydroxy-2-butanone 4-phosphate + Formate | cytosol | 4.1.99.12 | k141_34_10 | -
Riboflavin synthase | 4-(1-D-Ribitylamino)-5-aminouracil + 3,4-dihydroxy-2-butanone 4-phosphate -> 6,7-Dimethyl-8-(1-D-ribityl)lumazine + 2 H2O + Phosphate | cytosol | 2.5.1.78, 2.5.1.9 | k141_230_43 or k141_313_201 or (k141_230_43 and k141_313_201) | -
Riboflavin synthase | 2 6,7-Dimethyl-8-(1-D-ribityl)lumazine -> 4-(1-D-Ribitylamino)-5-aminouracil + Riboflavin C17H20N4O6 | cytosol | 2.5.1.9 | k141_230_43 or k141_313_201 or (k141_230_43 and k141_313_201) | -
Riboflavin kinase | ATP + Riboflavin C17H20N4O6 -> ADP + FMN C17H19N4O9P + H+ | cytosol | 2.7.1.26 | k141_89_144 | -
FMN adenylyltransferase | ATP + FMN C17H19N4O9P + H+ -> FAD + Diphosphate | cytosol | 2.7.7.2 | k141_89_144 | -
FMN reductase | FMN C17H19N4O9P + H+ + NADPH -> Reduced FMN + NADP+ | cytosol | 1.5.1.-, 1.5.1.38, 1.5.1.39 | k141_123_70 or k141_173_88 | -
2 3 dihydroxybenzoylserine hydrolase | 2,3-dihydroxybenzoylserine + H2O -> 2,3-Dihydroxybenzoate + L-Serine | cytosol | - | - | -
2,3-dihydro-2,3-dihydroxybenzoate dehydrogenase | 2,3-Dihydro-2,3-dihydroxybenzoate + NAD+ <-> 2,3-Dihydroxybenzoate + H+ + NADH | cytosol | 1.3.1.28 | k141_178_25 | -
1-Deoxy-D-xylulose kinase | ATP + 1-deoxy-D-xylulose -> ADP + 1-deoxy-D-xylulose 5-phosphate + H+ | cytosol | 2.7.1 | k141_313_20 or k141_315_316 | -
Erythrose 4-phosphate dehydrogenase | D-Erythrose 4-phosphate + H2O + NAD+ <-> 4-Phospho-D-erythronate + 2 H+ + NADH | cytosol | 1.2.1.72 | k141_313_191 | -
Erythronate 4-phosphate (4per) dehydrogenase | 4-Phospho-D-erythronate + NAD+ <-> H+ + NADH + 2-Oxo-3-hydroxy-4-phosphobutanoate | cytosol | 1.1.1.290 | k141_133_23 or k141_75_6 | -
GDP diphosphokinase | ATP + GDP -> AMP + H+ + Guanosine 3',5'-bis(diphosphate) | cytosol | 2.7.6.5 | k141_315_176 or k141_39_27 | -
Guanosine-3',5'-bis(diphosphate) 3'-diphosphatase | H2O + Guanosine 3',5'-bis(diphosphate) -> GDP + Diphosphate | cytosol | 3.1.7.2 | k141_313_107 or k141_39_27 | -
Glutathione oxidoreductase | Oxidized glutathione + H+ + NADPH <-> 2 Reduced glutathione + NADP+ | cytosol | 1.8.1.7 | k141_75_39 or k141_89_7 | -
Glutathione hydralase (periplasmic) | Reduced glutathione + H2O -> Cys Gly + L-Glutamate | periplasm | 3.4.19.13 | - | -
GTP cyclohydrolase I | GTP + H2O -> 2-Amino-4-hydroxy-6-(erythro-1,2,3-trihydroxypropyl)dihydropteridine triphosphate + Formate + H+ | cytosol | 3.5.4.16 | k141_57_15 | -
Dihydroneopterin triphosphate pyrophosphatase | 2-Amino-4-hydroxy-6-(erythro-1,2,3-trihydroxypropyl)dihydropteridine triphosphate + H2O -> Dihydroneopterin monophosphate + H+ + Diphosphate | cytosol | 3.6.1.67 | k141_303_15 or k141_62_147 or k141_69_50 | -
Dihydroneopterin monophosphate dephosphorylase | Dihydroneopterin monophosphate + H2O -> Dihydroneopterin + Phosphate | cytosol | 3.6.1.- | k141_303_15 or k141_62_147 | -
Dihydroneopterin aldolase reversible | Dihydroneopterin <-> 6-hydroxymethyl dihydropterin + Glycolaldehyde | cytosol | 4.1.2.25 | k141_106_2 | -
6-hydroxymethyl-dihydropterin pyrophosphokinase | 6-hydroxymethyl dihydropterin + ATP -> 6-hydroxymethyl-dihydropterin pyrophosphate + AMP + H+ | cytosol | 2.7.6.3 | k141_133_171 or k141_42_272 | -
GTP cyclohydrolase II (25drapp) | GTP + 3 H2O -> 2,5-Diamino-6-(ribosylamino)-4-(3H)-pyrimidinone 5'-phosphate + Formate + 2 H+ + Diphosphate | cytosol | 3.5.4.25 | k141_34_10 | -
Diaminohydroxyphosphoribosylaminopryrimidine deaminase (25drapp) | 2,5-Diamino-6-(ribosylamino)-4-(3H)-pyrimidinone 5'-phosphate + H2O + H+ -> 5-Amino-6-(5'-phosphoribosylamino)uracil + Ammonium | cytosol | 3.5.4.26 | k141_178_74 | -
5-amino-6-(5-phosphoribosylamino)uracil reductase | 5-Amino-6-(5'-phosphoribosylamino)uracil + H+ + NADPH -> 5-Amino-6-(5'-phosphoribitylamino)uracil + NADP+ | cytosol | 1.1.1.193 | k141_178_74 | -
Pyrimidine phosphatase | 5-Amino-6-(5'-phosphoribitylamino)uracil + H2O -> 4-(1-D-Ribitylamino)-5-aminouracil + Phosphate | cytosol | 3.1.3.-, 3.1.3.104 | k141_310_79 or (k141_230_43 and k141_313_201) | -
GTP diphosphokinase | ATP + GTP -> AMP + Guanosine 3'-diphosphate 5'-triphosphate + H+ | cytosol | 2.7.6.5 | k141_315_176 or k141_39_27 | -
Guanosine 3'-diphosphate 5'-triphosphate 3'-diphosphatase | Guanosine 3'-diphosphate 5'-triphosphate + H2O -> GTP + Diphosphate | cytosol | 3.1.7.2 | k141_313_107 or k141_39_27 | -
Hydroxyethylthiazole kinase | 4-Methyl-5-(2-hydroxyethyl)-thiazole + ATP -> 4-Methyl-5-(2-phosphoethyl)-thiazole + ADP + H+ | cytosol | 2.7.1.50 | k141_303_27 or k141_315_125 | -
Hydroxymethylpyrimidine kinase (ATP) | 4-Amino-5-hydroxymethyl-2-methylpyrimidine + ATP -> 4-Amino-2-methyl-5-phosphomethylpyrimidine + ADP + H+ | cytosol | 2.7.1.49 | k141_315_314 | -
Isochorismate synthase | Chorismate <-> Isochorismate | cytosol | 5.4.4.2 | k141_315_291 or k141_78_57 or k141_78_58 | -
Isochorismatase | H2O + Isochorismate -> 2,3-Dihydro-2,3-dihydroxybenzoate + Pyruvate | cytosol | 3.3.2.1 | - | -
Lipoate-ATP adenylate transferase | ATP + Lipoate + H+ -> Lipoyl-AMP + Diphosphate | cytosol | 2.7.7.63, 6.3.1.20 | k141_38_65 | -
Lipoyl-adenylate protein ligase | Lipoyl-AMP -> AMP + Lipoate (protein bound) | cytosol | - | k141_38_65 | -
3-methyl-2-oxobutanoate hydroxymethyltransferase | 3-Methyl-2-oxobutanoate + H2O + 5,10-Methylenetetrahydrofolate -> 2-Dehydropantoate + 5,6,7,8-Tetrahydrofolate | cytosol | 2.1.2.11 | k141_315_174 | -
2-dehydropantoate 2-reductase | 2-Dehydropantoate + H+ + NADPH -> NADP+ + (R)-Pantoate | cytosol | 1.1.1.169 | k141_54_63 | -
NAD diphosphatase | H2O + NAD+ -> AMP + 2 H+ + NMN | cytosol | 3.6.1.22, 3.6.1.9 | k141_105_56 or k141_221_28 or k141_75_37 | -
Nicotinamide-nucleotide adenylyltransferase | ATP + H+ + NMN -> NAD+ + Diphosphate | cytosol | 2.7.7.1, 2.7.7.18 | k141_54_130 | -
Nicotinamide-nucleotide amidase | H2O + NMN -> Ammonium + Nicotinate D-ribonucleotide | cytosol | 3.5.1.42 | k141_105_81 | -
NAD kinase | ATP + NAD+ -> ADP + H+ + NADP+ | cytosol | 2.7.1.23 | k141_57_1 | -
NAD synthase (nh3) | ATP + Deamino-NAD+ + Ammonium -> AMP + H+ + NAD+ + Diphosphate | cytosol | 6.3.1.5, 6.3.5.1 | k141_78_183 | -
Nicotinamidase | H2O + Nicotinamide -> Nicotinate + Ammonium | cytosol | 3.5.1.19 | k141_90_15 | -
Nicotinic acid mononucleotide pyrophosphorylase | ATP + H2O + Nicotinate + 5-Phospho-alpha-D-ribose 1-diphosphate -> ADP + Nicotinate D-ribonucleotide + Phosphate + Diphosphate | cytosol | 6.3.4.21 | k141_67_25 | -
Tyrosine lyase | S-Adenosyl-L-methionine + NADPH + L-Tyrosine -> P-Cresol + 5'-Deoxyadenosine + Dehydroglycine + H+ + L-Methionine + NADP+ | cytosol | 4.1.99.19 | k141_315_124 | -
Uroporphyrinogen-III synthase | Hydroxymethylbilane -> H2O + Uroporphyrinogen III | cytosol | 4.2.1.75 | - | -
Uroporphyrinogen methyltransferase | 2 S-Adenosyl-L-methionine + Uroporphyrinogen III -> 2 S-Adenosyl-L-homocysteine + Dihydrosirohydrochlorin + H+ | cytosol | 2.1.1.107 | k141_87_61 | -
Sirohydrochlorin dehydrogenase (NAD) | Dihydrosirohydrochlorin + NAD+ -> H+ + NADH + Sirohydrochlorin | cytosol | 1.3.1.76 | k141_87_61 | -
Sirohydrochlorin ferrochelatase | Fe2+ + Sirohydrochlorin -> 3 H+ + Siroheme | cytosol | 4.99.1.4 | k141_87_61 | -
Uroporphyrinogen decarboxylase (uroporphyrinogen III) | 4 H+ + Uroporphyrinogen III -> 4 CO2 + Coproporphyrinogen III | cytosol | 4.1.1.37 | - | -
Coproporphyrinogen oxidase (O2 required) | Coproporphyrinogen III + 2 H+ + O2 -> 2 CO2 + 2 H2O + Protoporphyrinogen IX | cytosol | 1.3.3.3 | k141_169_12 | -
Protoporphyrinogen oxidase (aerobic) | 1.5 O2 + Protoporphyrinogen IX -> 3 H2O + Protoporphyrin | cytosol | 1.3.3.4 | k141_178_73 | -
Ferrochelatase | Fe2+ + Protoporphyrin -> 2 H+ + Protoheme | cytosol | 4.99.1.1 | k141_120_11 | -
Oxygen Independent coproporphyrinogen-III oxidase | 2 S-Adenosyl-L-methionine + Coproporphyrinogen III -> 2 CO2 + 2 5'-Deoxyadenosine + 2 L-Methionine + Protoporphyrinogen IX | cytosol | 1.3.98.3, 1.3.99.22 | k141_169_12 | -

Genes: k141_34_26, k141_173_73, k141_315_291, k141_78_57, k141_173_72, k141_315_213, k141_123_103, k141_313_240, k141_315_123, k141_105_30, k141_123_104, k141_123_15, k141_65_123, k141_178_74, k141_313_147, k141_89_172, k141_49_48, k141_303_28, k141_315_12, k141_169_12, k141_34_10, k141_123_107, k141_178_25, k141_54_90, k141_54_91, k141_230_18, k141_54_126, k141_78_59, k141_78_56, k141_106_2, k141_42_272, k141_133_124, k141_54_80, k141_313_112, k141_54_77, k141_303_15, k141_62_147, k141_69_50, k141_65_41, k141_54_63, k141_54_139, k141_123_61, k141_310_46, k141_313_20, k141_315_316, k141_313_191, k141_120_11, k141_89_144, k141_123_70, k141_173_88, k141_315_176, k141_39_27, k141_313_107, k141_189_61, k141_230_28, k141_178_76, k141_75_39, k141_89_7, k141_57_15, k141_303_27, k141_315_125, k141_315_314, k141_133_171, k141_78_58, k141_38_65, k141_89_115, k141_99_11, k141_200_65, k141_57_7, k141_315_174, k141_105_56, k141_221_28, k141_75_37, k141_57_1, k141_78_183, k141_67_25, k141_54_130, k141_105_81, k141_90_15, k141_75_20, k141_62_163, k141_313_148, k141_75_4, k141_313_83, k141_57_2, k141_133_23, k141_75_6, k141_310_79, k141_230_43, k141_313_201, k141_118_11, k141_123_6, k141_178_73, k141_221_39, k141_43_21, k141_49_35, k141_87_61, k141_69_16, k141_49_18, k141_315_121, k141_315_124, k141_42_31, k141_315_122, k141_315_126, k141_238_12